lipid IVA biosynthesis in an organism or community that the file does not name
Subsystem of BY (cumbof/muODE), a genome-scale metabolic model of an organism or community that the file does not name. It holds 7 reactions and 6 genes.

1. (R)-3-Hydroxytetradecanoly-[acyl-carrier-protein]:UDP-N-acetyl-glucosamine 3-O-(3-hydroxytetradecanoyl)transferase (rxn06729_c0), EC 2.3.1.129
   UDP-N-acetylglucosamine + HMA → UDP-3-O-(beta-hydroxymyristoyl)-N-acetylglucosamine + ACP  (cytosol)
   Genes: CM170637_1_2324

2. UDP-3-O-[(3R)-3-hydroxymyristoyl]-N-acetylglucosamine amidohydrolase (rxn03146_c0), EC 3.5.1.108
   H2O + UDP-3-O-(beta-hydroxymyristoyl)-N-acetylglucosamine ⇌ Acetate + UDP-3-O-(beta-hydroxymyristoyl)-D-glucosamine  (cytosol)
   Genes: CM170637_1_2325

3. (3R)-3-hydroxymyristoyl-[acyl-carrier protein]:UDP-3-O-[(3R)-3-hydroxymyristoyl]-alpha-D-glucosamine N-acetyltransferase (rxn06723_c0), EC 2.3.1.191
   UDP-3-O-(beta-hydroxymyristoyl)-D-glucosamine + HMA → H+ + UDP-2,3-bis(3-hydroxytetradecanoyl)glucosamine + ACP  (cytosol)
   Genes: CM170637_1_2326

4. UDP-2,3-bis[(3R)-3-hydroxymyristoyl]-alpha-D-glucosamine 2,3-bis[(3R)-3-hydroxymyristoyl]-beta-D-glucosaminyl 1-phosphate phosphohydrolase (rxn03130_c0), EC 3.6.1.54
   H2O + UDP-2,3-bis(3-hydroxytetradecanoyl)glucosamine → 2 H+ + UMP + Lipid X  (cytosol)
   Genes: CM170637_1_518

5. UDP-2,3-bis(3-hydroxytetradecanoyl)glucosamine:2,3-bis-(3-hydroxytetradecanoyl)-alpha-D-glucosaminyl-1-phosphate 2,3-bis(3-hydroxytetradecanoyl)-glucosaminyltransferase (rxn03159_c0), EC 2.4.1.182
   UDP-2,3-bis(3-hydroxytetradecanoyl)glucosamine + Lipid X ⇌ UDP + Lipid A disaccharide  (cytosol)
   Genes: CM170637_1_2146

6. ATP:2,3,2',3'-tetrakis(3-hydroxytetradecanoyl)-D-glucosaminyl-beta-D-1,6-glucosaminyl-alpha-phosphate 4-O'-phosphotransferase (rxn03181_c0), EC 2.7.1.130
   ATP + Lipid A disaccharide → H+ + ADP + Lipid IV(A)  (cytosol)
   Genes: CM170637_1_4920

7. rxn13771 (rxn13771_c0), EC 3.6.1.54
   2 H+ + O2 + 2 NADH → 2 H2O + 2 NAD  (cytosol)
   Genes: CM170637_1_518

Genes: CM170637_1_518, CM170637_1_2325, CM170637_1_2146, CM170637_1_4920, CM170637_1_2326, CM170637_1_2324